A KEGG organism pathway
Organism: Thermococcus siculi (Prokaryotes > Archaea > Methanobacteriota > Thermococcus)
Genes are placed on KEGG's reference pathway by orthology. The organism may not use every step.

Reactions:
  Pyruvate => (S)-2-Acetolactate. (S)-2-Acetolactate + CO2 <=> 2 Pyruvate (R00226, EC 2.2.1.6). Catalysed by acetolactate synthase I/III small subunit: A3L11_00875.
  2-Oxobutanoate => (S)-2-Aceto-2-hydroxybutanoate. Pyruvate + 2-Oxobutanoate <=> (S)-2-Aceto-2-hydroxybutanoate + CO2 (R08648, EC 2.2.1.6). Catalysed by acetolactate synthase I/III small subunit: A3L11_00875.
  N-Acetylornithine => L-Ornithine. N-Acetylornithine + H2O <=> Acetate + L-Ornithine (R00669, EC 3.5.1.16). Catalysed by acetylornithine deacetylase: A3L11_09615.
  Links 2-Oxoglutarate + L-Phenylalanine and L-Glutamate + Phenylpyruvate. L-Phenylalanine + 2-Oxoglutarate <=> Phenylpyruvate + L-Glutamate (R00694, EC 2.6.1.1). Catalysed by aspartate aminotransferase: A3L11_01055.
  Links 2-Oxoglutarate + L-Tyrosine and L-Glutamate + 3-(4-Hydroxyphenyl)pyruvate. L-Tyrosine + 2-Oxoglutarate <=> 3-(4-Hydroxyphenyl)pyruvate + L-Glutamate (R00734, EC 2.6.1.1). Catalysed by aspartate aminotransferase: A3L11_01055.
  2-Oxoglutarate => Succinyl-CoA. 2 Reduced ferredoxin + Succinyl-CoA + CO2 + 2 H+ <=> 2 Oxidized ferredoxin + 2-Oxoglutarate + CoA (R01197, EC 1.2.7.11, 1.2.7.3). Catalysed by 2-oxoglutarate/2-oxoacid ferredoxin oxidoreductase subunit alpha: A3L11_07625, A3L11_07650, A3L11_09165; 2-oxoglutarate/2-oxoacid ferredoxin oxidoreductase subunit beta: A3L11_07620, A3L11_07645, A3L11_09170; 2-oxoglutarate ferredoxin oxidoreductase subunit delta: A3L11_07655; 2-oxoglutarate ferredoxin oxidoreductase subunit gamma: A3L11_07615, A3L11_07630.
  2-Oxoadipate <=> L-2-Aminoadipate. L-2-Aminoadipate + 2-Oxoglutarate <=> 2-Oxoadipate + L-Glutamate (R01939, EC 2.6.1.39). Catalysed by 2-aminoadipate transaminase: A3L11_00725.
  Pyruvate => Acetyl-CoA. 2 Reduced ferredoxin + Acetyl-CoA + CO2 + 2 H+ <=> 2 Oxidized ferredoxin + Pyruvate + CoA (R01196, EC 1.2.7.1, 1.2.7.11). Catalysed by pyruvate ferredoxin oxidoreductase alpha subunit: porA (A3L11_01555); pyruvate ferredoxin oxidoreductase beta subunit: A3L11_01560; pyruvate ferredoxin oxidoreductase delta subunit: porD (A3L11_01550); 2-oxoglutarate/2-oxoacid ferredoxin oxidoreductase subunit alpha: A3L11_07625, A3L11_07650, A3L11_09165; 2-oxoglutarate/2-oxoacid ferredoxin oxidoreductase subunit beta: A3L11_07620, A3L11_07645, A3L11_09170; 2-oxoisovalerate/pyruvate ferredoxin oxidoreductase gamma subunit: A3L11_01530.
  3-Methyl-2-oxobutanoic acid => 2-Methylpropanoyl-CoA. 3-Methyl-2-oxobutanoic acid + CoA + 2 Oxidized ferredoxin <=> 2-Methylpropanoyl-CoA + CO2 + 2 Reduced ferredoxin + H+ (R07160, EC 1.2.7.7). Catalysed by 2-oxoisovalerate ferredoxin oxidoreductase alpha subunit: porA (A3L11_01540); 2-oxoisovalerate ferredoxin oxidoreductase beta subunit: A3L11_01545; 2-oxoisovalerate ferredoxin oxidoreductase delta subunit: vorD (A3L11_01535); 2-oxoisovalerate/pyruvate ferredoxin oxidoreductase gamma subunit: A3L11_01530.
  2-Oxobutanoate => Propanoyl-CoA. 2 Oxidized ferredoxin + 2-Oxobutanoate + CoA <=> 2 Reduced ferredoxin + Propanoyl-CoA + CO2 + 2 H+ (R01199, EC 1.2.7.1). Catalysed by pyruvate ferredoxin oxidoreductase alpha subunit: porA; pyruvate ferredoxin oxidoreductase beta subunit: A3L11_01560; pyruvate ferredoxin oxidoreductase delta subunit: porD; 2-oxoisovalerate/pyruvate ferredoxin oxidoreductase gamma subunit: A3L11_01530.
  (S)-3-Methyl-2-oxopentanoic acid => (S)-2-Methylbutanoyl-CoA. (S)-3-Methyl-2-oxopentanoic acid + CoA + 2 Oxidized ferredoxin <=> (S)-2-Methylbutanoyl-CoA + CO2 + 2 Reduced ferredoxin + H+ (R08567, EC 1.2.7.7). Catalysed by 2-oxoisovalerate ferredoxin oxidoreductase alpha subunit: porA; 2-oxoisovalerate ferredoxin oxidoreductase beta subunit: A3L11_01545; 2-oxoisovalerate ferredoxin oxidoreductase delta subunit: vorD; 2-oxoisovalerate/pyruvate ferredoxin oxidoreductase gamma subunit: A3L11_01530.
  Oxaloacetate <=> L-Aspartate. L-Aspartate + 2-Oxoglutarate <=> Oxaloacetate + L-Glutamate (R00355, EC 2.6.1.1). Catalysed by aspartate aminotransferase: A3L11_01055.
  4-Methyl-2-oxopentanoate => 3-Methylbutanoyl-CoA. 4-Methyl-2-oxopentanoate + CoA + 2 Oxidized ferredoxin <=> 3-Methylbutanoyl-CoA + CO2 + 2 Reduced ferredoxin + H+ (R08566, EC 1.2.7.7). Catalysed by 2-oxoisovalerate ferredoxin oxidoreductase alpha subunit: porA; 2-oxoisovalerate ferredoxin oxidoreductase beta subunit: A3L11_01545; 2-oxoisovalerate ferredoxin oxidoreductase delta subunit: vorD; 2-oxoisovalerate/pyruvate ferredoxin oxidoreductase gamma subunit: A3L11_01530.
  L-Alanine <=> Pyruvate. L-Alanine + Glyoxylate <=> Pyruvate + Glycine (R00369, EC 2.6.1.-). Catalysed by 2-aminoadipate transaminase: A3L11_00725.

Name of this pathway: 2-Oxocarboxylic acid metabolism - Thermococcus siculi
KEGG pathway tsl01210
Class: Pathway map

2-Oxocarboxylic acids, also called 2-oxo acids and alpha-keto acids, are the most elementary set of metabolites that includes pyruvate (2-oxopropanoate), 2-oxobutanoate, oxaloacetate (2-oxosuccinate) and 2-oxoglutarate. This diagram illustrates the architecture of chain extension and modification reaction modules for 2-oxocarboxylic acids. The chain extension module RM001 is a tricarboxylic pathway where acetyl-CoA derived carbon is used to extend the chain length by one. The chain modification modules RM002 (including RM032) and RM033, together with a reductive amination step (RC00006 or RC00036), generate basic and branched-chain amino acids, respectively. The modification module RM030 is used in the biosynthesis of glucosinolates, a class of plant secondary metabolites, for conversion to oxime followed by addition of thio-glucose moiety. Furthermore, the chain extension from 2-oxoadipate to 2-oxosuberate is followed by coenzyme B biosynthesis in methonogenic archaea.

Modules complete in this genome:
  Pyruvate oxidation, pyruvate => acetyl-CoA (M00307)

Related pathways:
  Citrate cycle (TCA cycle); Arginine biosynthesis; Alanine, aspartate and glutamate metabolism; Glycine, serine and threonine metabolism; Cysteine and methionine metabolism; Valine, leucine and isoleucine biosynthesis; Lysine biosynthesis; Pyruvate metabolism; Propanoate metabolism; Methane metabolism
